SRR9205696.asm1 (Gibbons-Lab/2021_microbiome_course_data): Pyrimidine metabolism
Organism: an organism or community that the file does not name
17 reactions and 5 genes.
The model file names no subsystems; reactions are grouped by the subsystem or pathway that their identifiers have in BiGG, VMH, KEGG or MetaCyc, so a group may be only a fragment of its pathway.

- Cytidine + DATP -> CMP + DADP + H+ in the cytosol. DATP:cytidine 5'-phosphotransferase (EC 2.7.1.48), encoded by k141_14_343.
- DATP + Uridine -> DADP + H+ + UMP in the cytosol. DATP:uridine 5'-phosphotransferase (EC 2.7.1.48), encoded by k141_14_343.
- DCMP + H2O + H+ -> DUMP + Ammonium in the cytosol. DCMP deaminase (EC 3.5.4.12), encoded by k141_47_71.
- Cytidine + DCTP -> CMP + DCDP + H+ in the cytosol. DCTP:cytidine 5'-phosphotransferase (EC 2.7.1.48), encoded by k141_14_343.
- DCTP + Uridine -> DCDP + H+ + UMP in the cytosol. DCTP:uridine 5'-phosphotransferase (EC 2.7.1.48), encoded by k141_14_343.
- Cytidine + DGTP -> CMP + DGDP + H+ in the cytosol. DGTP:cytidine 5'-phosphotransferase (EC 2.7.1.48), encoded by k141_14_343.
- DGTP + Uridine -> DGDP + H+ + UMP in the cytosol. DGTP:uridine 5'-phosphotransferase (EC 2.7.1.48), encoded by k141_14_343.
- 5,6-dihydrouracil + H2O -> N-Carbamoyl-beta-alanine + H+ in the cytosol. Dihydropyrimidinase (EC 3.5.2.2), encoded by k141_35_45.
- Cytidine + DTTP -> CMP + DTDP + H+ in the cytosol. DTTP:cytidine 5'-phosphotransferase (EC 2.7.1.48), encoded by k141_14_343.
- DTTP + Uridine -> DTDP + H+ + UMP in the cytosol. DTTP:uridine 5'-phosphotransferase (EC 2.7.1.48), encoded by k141_14_343.
- Cytidine + DUTP <-> CMP + DUDP + H+ in the cytosol. DUTP:cytidine 5'-phosphotransferase (EC 2.7.1.48), encoded by k141_14_343.
- DUTP + Uridine -> DUDP + H+ + UMP in the cytosol. DUTP:uridine 5'-phosphotransferase (EC 2.7.1.48), encoded by k141_14_343.
- Cytidine + UTP -> CMP + H+ + UDP in the cytosol. UTP:cytidine 5'-phosphotransferase (EC 2.7.1.48), encoded by k141_14_343.
- Uridine + UTP -> H+ + UDP + UMP in the cytosol. UTP:uridine 5'-phosphotransferase (EC 2.7.1.48), encoded by k141_14_343.
- Cytidine + ITP -> CMP + H+ + IDP in the cytosol. ITP:cytidine 5'-phosphotransferase (EC 2.7.1.48), encoded by k141_14_343 or k141_49_32.
- H+ + IDP + Phosphoenolpyruvate -> ITP + Pyruvate in the cytosol. Pyruvate kinase(5) (EC 2.7.1.40), encoded by k141_8_57.
- ITP + Uridine -> H+ + IDP + UMP in the cytosol. Uridine kinase (ITP:Uridine) (EC 2.7.1.48), encoded by k141_14_343 or k141_49_32.